GEM_coregene_L_jensenii_in_MRS (Wannesvb/2025_GEMS_syncom_vagina): Butanoate metabolism
Organism: Lactobacillus jensenii
3 reactions and 1 gene.
The model file names no subsystems; reactions are grouped by the subsystem or pathway that their identifiers have in BiGG, VMH, KEGG or MetaCyc, so a group may be only a fragment of its pathway.

reaction | equation | compartment | EC | gene rule | PMID
Butyrate kinase | ATP + Butyrate (n-C4:0) <=> ADP + Butanoyl phosphate | cytosol | 2.7.2.7 | - | -
Phosphate butyryltransferase | Butanoyl-CoA + Phosphate <=> Butanoyl phosphate + CoA | cytosol | 2.3.1.19 | GCF_000162335_1_ASM16233v1_protein_faa_WP_006588461_1 | -
HCO3 equilibration reaction | CO2 + H2O <=> H+ + Bicarbonate | cytosol | 4.2.1.1 | none (spontaneous) | -